One subsystem of iCbes, Genome-scale metabolic model of Cladicellulosiruptor bescii (zhanglab/GEM-iCbes), a genome-scale metabolic model of an organism or community that the file does not name: 12 reactions and 8 genes.

reaction | equation | compartment | EC | gene rule | PMID
CTP: 2-C-Methyl-D-erythritol 4-phosphate cytidylyltransferase | CTP + H+ + 2-C-Methyl-D-erythritol 4-phosphate <=> Diphosphate + 4-(Cytidine 5'-diphospho)-2-C-methyl-D-erythritol | cytosol | 2.7.7.60 | Athe_1522 | -
ATP:4-(Cytidine 5'-diphospho)-2-C-methyl-D-erythritol 2-phosphotransferase | ATP + 4-(Cytidine 5'-diphospho)-2-C-methyl-D-erythritol <=> ADP + H+ + 2-Phospho-4-(cytidine 5'-diphospho)-2-C-methyl-D-erythritol | cytosol | 2.7.1.148 | Athe_1538 | -
2-Phospho-4-(cytidine 5'-diphospho)-2-C-methyl-D-erythritol CMP-lyase (cyclizing) | 2-Phospho-4-(cytidine 5'-diphospho)-2-C-methyl-D-erythritol <=> CMP + 2-C-Methyl-D-erythritol 2,4-cyclodiphosphate | cytosol | 4.6.1.12 | Athe_1137 | -
(E)-4-hydroxy-3-methylbut-2-en-1-yl-diphosphate:oxidized ferredoxin oxidoreductase(hydrating) | H+ + Reduced ferredoxin (Cbes-specific) (CbFdred) + 2-C-Methyl-D-erythritol 2,4-cyclodiphosphate <=> H2O + Oxidized ferredoxin (Cbes-specific) (CbFdox) + 1-Hydroxy-2-methyl-2-butenyl 4-diphosphate | cytosol | 1.17.7.1 | Athe_1808 | -
isopentenyl-diphosphate:ferredoxin oxidoreductase | 2 H+ + Reduced ferredoxin (Cbes-specific) (CbFdred) + 1-Hydroxy-2-methyl-2-butenyl 4-diphosphate <=> H2O + Isopentenyl diphosphate + Oxidized ferredoxin (Cbes-specific) (CbFdox) | cytosol | 1.17.7.4 | Athe_1327 | -
Dimethylallyl-diphosphate:isopentenyl-diphosphate dimethylallyltranstransferase | Isopentenyl diphosphate + Dimethylallyl diphosphate <=> Diphosphate + Geranyl diphosphate | cytosol | 2.5.1.1 | Athe_1004 | -
Geranyl-diphosphate:isopentenyl-diphosphate geranyltrans-transferase | Isopentenyl diphosphate + Geranyl diphosphate <=> Diphosphate + trans,trans-Farnesyl diphosphate | cytosol | 2.5.1.10 | Athe_1004 | -
trans,trans-Farnesyl-diphosphate:isopentenyl-diphosphate farnesyltranstransferase | Isopentenyl diphosphate + trans,trans-Farnesyl diphosphate <=> Diphosphate + Geranylgeranyl diphosphate | cytosol | 2.5.1.29 | Athe_1004 | -
(2E,6E)-farnesyl-diphosphate:isopentenyl-diphosphate cistransferase (adding 8 isopentenyl units) | 8 Isopentenyl diphosphate + trans,trans-Farnesyl diphosphate <=> 8 Diphosphate + di-trans,poly-cis-Undecaprenyl diphosphate | cytosol | 2.5.1.31 | Athe_1812 | -
dimethylallyl diphosphate:ferredoxin oxidoreductase | H2O + Oxidized ferredoxin (Cbes-specific) (CbFdox) + Dimethylallyl diphosphate <=> 2 H+ + Reduced ferredoxin (Cbes-specific) (CbFdred) + 1-Hydroxy-2-methyl-2-butenyl 4-diphosphate | cytosol | 1.17.7.4 | Athe_1327 | -
(E)-4-hydroxy-3-methylbut-2-en-1-yl-diphosphate:oxidized flavodoxin oxidoreductase | Reduced flavodoxin + 2-C-Methyl-D-erythritol 2,4-cyclodiphosphate => H2O + H+ + Oxidized flavodoxin + 1-Hydroxy-2-methyl-2-butenyl 4-diphosphate | cytosol | 1.17.7.3 | Athe_1808 | -
1-Deoxy-D-xylulose-5-phosphate isomeroreductase | NADP+ + 2-C-Methyl-D-erythritol 4-phosphate <=> NADPH + H+ + 1-deoxy-D-xylulose 5-phosphate | cytosol | 1.1.1.267 | Athe_1810 | -

Genes: Athe_1004, Athe_1522, Athe_1538, Athe_1137, Athe_1810, Athe_1327, Athe_1812, Athe_1808

Subsystem: "Terpenoid backbone biosynthesis"